Propanoate metabolism in an organism or community that the file does not name
Subsystem of MEint10152 (celawson87/reverseEcology), a genome-scale metabolic model of an organism or community that the file does not name. It holds 5 reactions and 4 genes.
The model file names no subsystems; reactions are grouped by the subsystem or pathway that their identifiers have in BiGG, VMH, KEGG or MetaCyc, so a group may be only a fragment of its pathway.

- Methylisocitrate <-> cis-2-Methylaconitate + H2O in the cytosol. (2S,3R)-3-Hydroxybutane-1,2,3-tricarboxylate hydro-lyase (EC 4.2.1.99), encoded by MEint10152_CDS_2915.
- CoA + Propionyladenylate -> Propionyl-CoA + AMP in the cytosol. Propinol adenylate:CoA ligase (AMP-forming) (EC 6.2.1.1, 6.2.1.17), encoded by MEint10152_CDS_3370 or MEint10152_CDS_2133.
- Propionate + ATP + CoA <-> Propionyl-CoA + Phosphate + ADP in the cytosol. Propanoate:CoA ligase (ADP-forming) (EC 6.2.1.13), encoded by unknown gene and (MEint10152_CDS_3370 or MEint10152_CDS_2133).
- Propionyladenylate + PPi -> H+ + Propionate + ATP in the cytosol. Propanoate:CoA ligase (AMP-forming) (EC 6.2.1.1, 6.2.1.17), encoded by MEint10152_CDS_3370 or MEint10152_CDS_2133.
- H+ + ATP + Propionate <-> ADP + Propionyl phosphate in the cytosol. ATP:acetate phosphotransferase (EC 2.7.2.1, 2.7.2.15), encoded by MEint10152_CDS_3235.